A KEGG organism pathway
Organism: Bordetella bronchiseptica 253 (Prokaryotes > Bacteria > Betaproteobacteria > Bordetella)
The steps and any description are KEGG's general ones. This genome's genes are matched to them by orthology.

Interactions and regulation (reference wiring, genes placed by orthology):
- Key: -> activation, -| inhibition, => induced expression, =| repressed expression, --- binding, -+- dissociation, ..> indirect effect, -/- lost interaction, ... state change.
- cheA -> cheY; cheB (phosphorylation)
- cheB -> cheD group (cheD, cheM, BN112_0760 [mcp], BN112_2251 [mcp]); BN112_0917 [aer]/BN112_0391 [aer] (demethylation, inhibition)
- BN112_0917 [aer]/BN112_0391 [aer] -> the complex of cheW + cheA
- cheD group -> the complex of cheW + cheA
- cheY ..> the complex of fliN + fliG
- the complex of fliN + fliG ..> the complex of motA + motB
- BN112_3971 [cheD] -> cheD group; BN112_0917 [aer]/BN112_0391 [aer]
- cheR -> cheD group; BN112_0917 [aer]/BN112_0391 [aer] (methylation, inhibition)
- cheZ -| cheY (dephosphorylation)
- fliN -| cheY (dephosphorylation)
- D-Ribose -> BN112_0528 [rbsB]
- Serine -> cheD/cheM
- cheD/cheM -> the complex of cheW + cheA

Genes:
- BN112_0760: methyl-accepting chemotaxis protein [K03406]
- BN112_2251: methyl-accepting chemotaxis protein [K03406]
- cheD (BN112_0365): methyl-accepting chemotaxis protein I [K05874]
- cheM (BN112_0390): methyl-accepting chemotaxis protein [K05874]
- cheM (BN112_0388): methyl-accepting chemotaxis protein [K05874]
- cheD (BN112_0387): methyl-accepting chemotaxis protein I [K05874]
- BN112_0917: probable methyl-accepting chemotaxis protein [K03776]
- BN112_0391: methyl-accepting chemotaxis protein [K03776]
- BN112_0528: Putative sugar ABC transport system,substrate-binding protein [K10439]
- cheA (BN112_0363): chemotaxis protein CheA [K03407; EC 2.7.13.3]
- cheW (BN112_0364): chemotaxis protein CheW [K03408]
- cheY (BN112_0362): chemotaxis protein CheY [K03413]
- cheY (BN112_0368): chemotaxis protein CheY [K03413]
- cheZ (BN112_0369): chemotaxis protein CheZ [K03414]
- cheB (BN112_0367): protein-glutamate methylesterase [K03412; EC 3.1.1.61, 3.5.1.44]
- BN112_3971: conserved hypothetical protein [K03411; EC 3.5.1.44]
- cheR (BN112_0366): chemotaxis protein methyltransferase [K00575; EC 2.1.1.80]
- fliG (BN112_0403): flagellar motor switch protein FliG [K02410]
- fliN (BN112_0396): flagellar motor switch protein [K02417]
- motA (BN112_0360): chemotaxis protein MotA [K02556]
- motB (BN112_0361): chemotaxis protein MotB [K02557]

Name of this pathway: Bacterial chemotaxis - Bordetella bronchiseptica 253
KEGG pathway bbh02030
Class: Cellular Processes > Cell motility
